382_genome (pavan-kumar-s/community_modelling): 4-nitrophenol degradation II
Organism: an organism or community that the file does not name
4 reactions and 7 genes.

1. 3-oxoadipate:NAD+ oxidoreductase, EC 1.3.1.32
   H+ + NADH + Maleylacetate → NAD + 3-Oxoadipate  (cytosol)
   Genes: NODE_1_3634426_3632957 or NODE_1_2304621_2303086 or NODE_1_39942_41363 or NODE_1_1273578_1275023 or NODE_1_16420_17856 or NODE_1_124058_122715
   KEGG R02988; MetaNetX MNXR107871

2. 3-oxoadipate:NADP+ oxidoreductase, EC 1.3.1.32
   H+ + NADPH + Maleylacetate → NADP + 3-Oxoadipate  (cytosol)
   Genes: NODE_1_3634426_3632957 or NODE_1_2304621_2303086 or NODE_1_39942_41363 or NODE_1_1273578_1275023 or NODE_1_16420_17856 or NODE_1_124058_122715
   KEGG R02989; MetaNetX MNXR107872

3. 1,2,4-trihydroxybenzene:NAD oxidoreductase, EC 1.6.5.7
   2 H+ + NADH + Hydroxybenzoquinone → NAD + Hydroxyquinol  (cytosol)
   Genes: NODE_2_143262_142675
   KEGG R05399; MetaNetX MNXR109547

4. maleylacetate reductase, EC 1.3.1.32
   H+ + NADH + 5-Methylmaleylacetate → NAD + 2-Methyl-3-oxoadipate  (cytosol)
   Genes: NODE_1_3634426_3632957 or NODE_1_2304621_2303086 or NODE_1_39942_41363 or NODE_1_1273578_1275023 or NODE_1_16420_17856 or NODE_1_124058_122715

Genes: NODE_1_3634426_3632957, NODE_1_2304621_2303086, NODE_1_39942_41363, NODE_1_1273578_1275023, NODE_1_16420_17856, NODE_1_124058_122715, NODE_2_143262_142675